One subsystem of model_modified (SysBioChalmers/EnzymeConstrained_humanModels), a genome-scale metabolic model of Homo sapiens: 17 reactions and 15 genes.

1. HMR_4500, EC 2.7.8.-
   apo-[ACP] + CoA -> [ACP] + PAP  (cytosol)
   Genes: AASDHPPT

2. HMR_4715, EC 2.7.1.33, 2.7.1.34
   ATP + pantetheine -> ADP + phosphopantetheine  (mitochondria)
   Genes: PANK3 or PANK2 or PANK1 or PANK4

3. HMR_4734, EC 2.7.7.3
   ATP + phosphopantetheine -> dephospho-CoA + PPi  (mitochondria)
   Genes: COASY

4. HMR_4058, EC 2.7.1.24
   ATP + dephospho-CoA -> ADP + CoA  (mitochondria)
   Genes: COASY

5. HMR_4731, EC 2.7.1.33
   (R)-4-phosphopantothenoyl-cysteine + ADP <-> ATP + N-pantothenoylcysteine  (mitochondria)
   Genes: PANK3 or PANK2 or PANK1 or PANK4

6. HMR_4733, EC 4.1.1.36
   (R)-4-phosphopantothenoyl-cysteine -> CO2 + phosphopantetheine  (mitochondria)
   Genes: PPCDC

7. HMR_7731, EC 3.1.3.2
   CoA + H2O -> dephospho-CoA + Pi  (lysosome)
   Genes: ACP2

8. HMR_3871, EC 2.7.1.24
   ATP + dephospho-CoA -> ADP + CoA  (cytosol)
   Genes: COASY

9. HMR_4714, EC 2.7.1.33, 2.7.1.34
   ATP + pantetheine -> ADP + phosphopantetheine  (cytosol)
   Genes: PANK3 or PANK2 or PANK1 or PANK4

10. HMR_4727, EC 2.7.7.3
   ATP + phosphopantetheine <-> dephospho-CoA + PPi  (cytosol)
   Genes: COASY

11. HMR_4732, EC 3.6.1.9
   dephospho-CoA + H2O -> AMP + phosphopantetheine  (cytosol)
   Genes: ENPP3 or ENPP1

12. HMR_4716, EC 4.1.1.30
   N-pantothenoylcysteine -> CO2 + pantetheine  (cytosol)
   Genes: GCDH or SYCE2

13. HMR_4717, EC 3.5.1.92
   H2O + pantetheine <-> cysteamine + pantothenate  (cytosol)
   Genes: VNN1 or VNN2

14. HMR_4718, EC 2.7.1.33
   ATP + pantothenate -> ADP + D-4-phosphopantothenate  (cytosol)
   Genes: PANK3 or PANK2 or PANK1 or PANK4

15. HMR_4723, EC 6.3.2.5
   CTP + cysteine + D-4-phosphopantothenate -> (R)-4-phosphopantothenoyl-cysteine + CMP + PPi  (cytosol)
   Genes: PPCS

16. HMR_4725, EC 4.1.1.36
   (R)-4-phosphopantothenoyl-cysteine -> CO2 + phosphopantetheine  (cytosol)
   Genes: PPCDC

17. HMR_4730, EC 2.7.1.33
   (R)-4-phosphopantothenoyl-cysteine + ADP <-> ATP + N-pantothenoylcysteine  (cytosol)
   Genes: PANK3 or PANK2 or PANK1 or PANK4

Subsystem: Pantothenate and CoA biosynthesis